Reactions with no subsystem in Komagataella phaffii GS115 (part 33 of 115)
Subsystem of modelPP_galactosidase (edkerk/pcSecYeastSpecies), a genome-scale metabolic model of Komagataella phaffii GS115. It holds 18090 reactions and 849 genes.

6608. PAS_chr3_0568 Misfolding
   PAS_chr3_0568_folding => PAS_chr3_0568_misfolding  (nucleus)

6609. PAS_chr3_0568 Misfolding
   PAS_chr3_0568_misfolding => PAS_chr3_0568_subunit  (nucleus)

6610. PAS_chr3_0570 folding into m
   PAS_chr3_0570_peptide => PAS_chr3_0570_folding  (mitochondrion)

6611. PAS_chr3_0570 Misfolding
   PAS_chr3_0570_folding => PAS_chr3_0570_misfolding  (mitochondrion)

6612. PAS_chr3_0570 Misfolding
   PAS_chr3_0570_misfolding => PAS_chr3_0570_subunit  (mitochondrion)

6613. PAS_chr3_0574 folding into n
   PAS_chr3_0574_peptide => PAS_chr3_0574_folding  (nucleus)

6614. PAS_chr3_0574 Misfolding
   PAS_chr3_0574_folding => PAS_chr3_0574_misfolding  (nucleus)

6615. PAS_chr3_0574 Misfolding
   PAS_chr3_0574_misfolding => PAS_chr3_0574_subunit  (nucleus)

6616. PAS_chr3_0576 folding into m
   PAS_chr3_0576_peptide => PAS_chr3_0576_folding  (mitochondrion)

6617. PAS_chr3_0576 Misfolding
   PAS_chr3_0576_folding => PAS_chr3_0576_misfolding  (mitochondrion)

6618. PAS_chr3_0576 Misfolding
   PAS_chr3_0576_misfolding => PAS_chr3_0576_subunit  (mitochondrion)

6619. PAS_chr3_0578 folding into p
   PAS_chr3_0578_peptide => PAS_chr3_0578_folding  (peroxisome)

6620. PAS_chr3_0578 Misfolding
   PAS_chr3_0578_folding => PAS_chr3_0578_misfolding  (peroxisome)

6621. PAS_chr3_0578 Misfolding
   PAS_chr3_0578_misfolding => PAS_chr3_0578_subunit  (peroxisome)

6622. PAS_chr3_0579_degradation_misfolding_c
   PAS_chr3_0579_misfolding => PAS_chr3_0579_subunit  (cytoplasm)

6623. r_PAS_chr3_0579_subunit_degradation
   839 H2O + 839 ATP + PAS_chr3_0579_subunit => 839 H+ + 839 Phosphate + 21 L-Glutamine + 51 L-Glutamate + 839 ADP + 13 L-Methionine + 39 L-Serine + 65 L-Alanine + 40 L-Aspartate + 35 Glycine + 22 L-Asparagine + 30 L-Arginine + 6 L-Tryptophan + 20 L-Phenylalanine + 49 L-Lysine + 25 L-Tyrosine + 35 L-Threonine + 5 L-Cysteine + 69 L-Leucine + 17 L-Histidine + 56 L-Valine + 31 L-Proline + 18 L-Isoleucine  (cytoplasm)

6624. PAS chr3 0579 M8 GLNG Golgi N linked glycosylation I sec Och1p complex
   2 GDP-D-mannose + PAS_chr3_0579_M8 => 2 GDP + PAS_chr3_0579_M8_GNG_G1  (Golgi)

6625. PAS chr3 0579 M8 GLNG Golgi N linked glycosylation II sec MPOLI complex
   3.6 GDP-D-mannose + PAS_chr3_0579_M8_GNG_G1 => 3.6 GDP + PAS_chr3_0579_M8_GNG_G2  (Golgi)

6626. PAS chr3 0579 M8 GLNG Golgi N linked glycosylation III sec MPoLII complex
   12 GDP-D-mannose + PAS_chr3_0579_M8_GNG_G2 => 12 GDP + PAS_chr3_0579_M8_GNG_G3  (Golgi)

6627. PAS chr3 0579 M8 GLNG Golgi N linked glycosylation II sec Mnn2pA complex
   0.4 GDP-D-mannose + PAS_chr3_0579_M8_GNG_G3 => 0.4 GDP + PAS_chr3_0579_M8_GNG_G4  (Golgi)

6628. PAS_chr3_0579_M8_GNG_G4 Mature
   PAS_chr3_0579_M8_GNG_G4 => PAS_chr3_0579_M8_GNG_G4_mature  (Golgi)

6629. PAS chr3 0579 M8 GLNG Golgi N linked glycosylation II sec Mnn2pB complex
   0.4 GDP-D-mannose + PAS_chr3_0579_M8_GNG_G3 => 0.4 GDP + PAS_chr3_0579_M8_GNG_G4  (Golgi)

6630. PAS chr3 0579 M8 GLNG Golgi N linked glycosylation II sec Mnn2pC complex
   0.4 GDP-D-mannose + PAS_chr3_0579_M8_GNG_G3 => 0.4 GDP + PAS_chr3_0579_M8_GNG_G4  (Golgi)

6631. PAS_chr3_0585 folding into m
   PAS_chr3_0585_peptide => PAS_chr3_0585_folding  (mitochondrion)

6632. PAS_chr3_0585 Misfolding
   PAS_chr3_0585_folding => PAS_chr3_0585_misfolding  (mitochondrion)

6633. PAS_chr3_0585 Misfolding
   PAS_chr3_0585_misfolding => PAS_chr3_0585_subunit  (mitochondrion)

6634. PAS chr3 0597 ERAD misfold sec Kar2p complex
   10 ATP + 10 H2O + PAS_chr3_0597 => 10 ADP + 10 Phosphate + 10 H+ + PAS_chr3_0597_misf  (endoplasmic reticulum)

6635. PAS_chr3_0597_ERAD2B
   PAS_chr3_0597_misf => PAS_chr3_0597_misf_G1  (endoplasmic reticulum)

6636. PAS_chr3_0597_ER no real function3
   PAS_chr3_0597_misf_G1 => PAS_chr3_0597_misf_G2  (endoplasmic reticulum)

6637. PAS_chr3_0597_ER no real function4
   PAS_chr3_0597_misf_G2 => PAS_chr3_0597_misf_G3  (endoplasmic reticulum)

6638. PAS chr3 0597 GPImisfoldII
   PAS_chr3_0597_misf_G3 => PAS_chr3_0597_misf_G4  (endoplasmic reticulum)

6639. PAS chr3 0597 sec Ubc6p Ubc7p Hrd1p Hrd3p Der1p complex
   PAS_chr3_0597_misf_G4 => PAS_chr3_0597_misf_G5  (endoplasmic reticulum)

6640. PAS_chr3_0597_ERADM2_sec_Ubc6p_Ubc7p_Doa10p_complex
   PAS_chr3_0597_misf_G4 => PAS_chr3_0597_misf_G5  (endoplasmic reticulum)

6641. PAS_chr3_0597_cycle_accumulation
   PAS_chr3_0597_misf => PAS_chr3_0597_misf2  (endoplasmic reticulum)

6642. PAS chr3 0597 cycle accumulation sec acc kar2p complex
   100 ATP + 100 H2O + PAS_chr3_0597_misf2 => 100 ADP + 100 Phosphate + 100 H+ + PAS_chr3_0597_misfolding_acc  (endoplasmic reticulum)

6643. PAS chr3 0597 ERAD sec Dsk2p Rad23p Uba1p complex
   PAS_chr3_0597_misf_G6 => PAS_chr3_0597_misfolding  (cytoplasm)

6644. PAS_chr3_0597_degradation_misfolding_c
   PAS_chr3_0597_misfolding => PAS_chr3_0597_subunit  (cytoplasm)

6645. r_PAS_chr3_0597_subunit_degradation
   508 H2O + 508 ATP + PAS_chr3_0597_subunit => 508 H+ + 508 Phosphate + 7 L-Glutamine + 8 L-Glutamate + 508 ADP + 5 L-Methionine + 38 L-Serine + 19 L-Alanine + 15 L-Aspartate + 24 Glycine + 5 L-Asparagine + 19 L-Arginine + 9 L-Tryptophan + 27 L-Phenylalanine + 11 L-Lysine + 23 L-Tyrosine + 29 L-Threonine + 8 L-Cysteine + 52 L-Leucine + 15 L-Histidine + 32 L-Valine + 20 L-Proline + 26 L-Isoleucine  (cytoplasm)

6646. PAS_chr3_0597_COPII_TransM_ERGL1B_sec_Sec12p_Sar1p_Sec23p_Sec24p_Bet1p_Bos1p_complex Pre budding complex forming for soluble proteins
   H2O + GTP + PAS_chr3_0597 => Phosphate + H+ + GDP + PAS_chr3_0597_COP_coated  (endoplasmic reticulum)

6647. PAS_chr3_0597_COPII_TransM_ERGL1B_sec_Sec12p_Sar1p_Shl23p_Lst1p_Bet1p_Bos1p_complex Pre budding complex forming for soluble proteins
   H2O + GTP + PAS_chr3_0597 => Phosphate + H+ + GDP + PAS_chr3_0597_COP_coated  (endoplasmic reticulum)

6648. PAS_chr3_0597 Mature
   PAS_chr3_0597 => PAS_chr3_0597_mature  (Golgi)

6649. PAS chr3 0602 ERAD misfold sec Kar2p complex
   8 ATP + 8 H2O + PAS_chr3_0602 => 8 ADP + 8 Phosphate + 8 H+ + PAS_chr3_0602_misf  (endoplasmic reticulum)

6650. PAS_chr3_0602_ERAD2B
   PAS_chr3_0602_misf => PAS_chr3_0602_misf_G1  (endoplasmic reticulum)

6651. PAS_chr3_0602_ER no real function3
   PAS_chr3_0602_misf_G1 => PAS_chr3_0602_misf_G2  (endoplasmic reticulum)

6652. PAS_chr3_0602_ER no real function4
   PAS_chr3_0602_misf_G2 => PAS_chr3_0602_misf_G3  (endoplasmic reticulum)

6653. PAS chr3 0602 GPImisfoldII
   PAS_chr3_0602_misf_G3 => PAS_chr3_0602_misf_G4  (endoplasmic reticulum)

6654. PAS chr3 0602 sec Ubc6p Ubc7p Hrd1p Hrd3p Der1p complex
   PAS_chr3_0602_misf_G4 => PAS_chr3_0602_misf_G5  (endoplasmic reticulum)

6655. PAS_chr3_0602_ERADM2_sec_Ubc6p_Ubc7p_Doa10p_complex
   PAS_chr3_0602_misf_G4 => PAS_chr3_0602_misf_G5  (endoplasmic reticulum)

6656. PAS_chr3_0602_cycle_accumulation
   PAS_chr3_0602_misf => PAS_chr3_0602_misf2  (endoplasmic reticulum)

6657. PAS chr3 0602 cycle accumulation sec acc kar2p complex
   80 ATP + 80 H2O + PAS_chr3_0602_misf2 => 80 ADP + 80 Phosphate + 80 H+ + PAS_chr3_0602_misfolding_acc  (endoplasmic reticulum)

6658. PAS chr3 0602 ERAD sec Dsk2p Rad23p Uba1p complex
   PAS_chr3_0602_misf_G6 => PAS_chr3_0602_misfolding  (cytoplasm)

6659. PAS_chr3_0602_degradation_misfolding_c
   PAS_chr3_0602_misfolding => PAS_chr3_0602_subunit  (cytoplasm)

6660. r_PAS_chr3_0602_subunit_degradation
   406 H2O + 406 ATP + PAS_chr3_0602_subunit => 406 H+ + 406 Phosphate + 9 L-Glutamine + 11 L-Glutamate + 406 ADP + 5 L-Methionine + 22 L-Serine + 26 L-Alanine + 5 L-Aspartate + 17 Glycine + 7 L-Asparagine + 11 L-Arginine + 6 L-Tryptophan + 23 L-Phenylalanine + 20 L-Lysine + 25 L-Tyrosine + 18 L-Threonine + 5 L-Cysteine + 40 L-Leucine + 8 L-Histidine + 32 L-Valine + 8 L-Proline + 16 L-Isoleucine  (cytoplasm)

6661. PAS_chr3_0602_COPII_TransM_ERGL1B_sec_Sec12p_Sar1p_Sec23p_Sec24p_Bet1p_Bos1p_complex Pre budding complex forming for soluble proteins
   H2O + GTP + PAS_chr3_0602 => Phosphate + H+ + GDP + PAS_chr3_0602_COP_coated  (endoplasmic reticulum)

6662. PAS_chr3_0602_COPII_TransM_ERGL1B_sec_Sec12p_Sar1p_Shl23p_Lst1p_Bet1p_Bos1p_complex Pre budding complex forming for soluble proteins
   H2O + GTP + PAS_chr3_0602 => Phosphate + H+ + GDP + PAS_chr3_0602_COP_coated  (endoplasmic reticulum)

6663. PAS_chr3_0602 Mature
   PAS_chr3_0602 => PAS_chr3_0602_mature  (Golgi)

6664. PAS_chr3_0615 folding into m
   PAS_chr3_0615_peptide => PAS_chr3_0615_folding  (mitochondrion)

6665. PAS_chr3_0615 Misfolding
   PAS_chr3_0615_folding => PAS_chr3_0615_misfolding  (mitochondrion)

6666. PAS_chr3_0615 Misfolding
   PAS_chr3_0615_misfolding => PAS_chr3_0615_subunit  (mitochondrion)

6667. PAS_chr3_0619 folding into m
   PAS_chr3_0619_peptide => PAS_chr3_0619_folding  (mitochondrion)

6668. PAS_chr3_0619 Misfolding
   PAS_chr3_0619_folding => PAS_chr3_0619_misfolding  (mitochondrion)

6669. PAS_chr3_0619 Misfolding
   PAS_chr3_0619_misfolding => PAS_chr3_0619_subunit  (mitochondrion)

6670. PAS chr3 0620 ERAD misfold sec Kar2p complex
   9 ATP + 9 H2O + PAS_chr3_0620 => 9 ADP + 9 Phosphate + 9 H+ + PAS_chr3_0620_misf  (endoplasmic reticulum)

6671. PAS_chr3_0620_ERAD2B
   PAS_chr3_0620_misf => PAS_chr3_0620_misf_G1  (endoplasmic reticulum)

6672. PAS_chr3_0620_ER no real function3
   PAS_chr3_0620_misf_G1 => PAS_chr3_0620_misf_G2  (endoplasmic reticulum)

6673. PAS_chr3_0620_ER no real function4
   PAS_chr3_0620_misf_G2 => PAS_chr3_0620_misf_G3  (endoplasmic reticulum)

6674. PAS chr3 0620 GPImisfoldII
   PAS_chr3_0620_misf_G3 => PAS_chr3_0620_misf_G4  (endoplasmic reticulum)

6675. PAS chr3 0620 sec Ubc6p Ubc7p Hrd1p Hrd3p Der1p complex
   PAS_chr3_0620_misf_G4 => PAS_chr3_0620_misf_G5  (endoplasmic reticulum)

6676. PAS_chr3_0620_ERADM2_sec_Ubc6p_Ubc7p_Doa10p_complex
   PAS_chr3_0620_misf_G4 => PAS_chr3_0620_misf_G5  (endoplasmic reticulum)

6677. PAS_chr3_0620_cycle_accumulation
   PAS_chr3_0620_misf => PAS_chr3_0620_misf2  (endoplasmic reticulum)

6678. PAS chr3 0620 cycle accumulation sec acc kar2p complex
   90 ATP + 90 H2O + PAS_chr3_0620_misf2 => 90 ADP + 90 Phosphate + 90 H+ + PAS_chr3_0620_misfolding_acc  (endoplasmic reticulum)

6679. PAS chr3 0620 ERAD sec Dsk2p Rad23p Uba1p complex
   PAS_chr3_0620_misf_G6 => PAS_chr3_0620_misfolding  (cytoplasm)

6680. PAS_chr3_0620_degradation_misfolding_c
   PAS_chr3_0620_misfolding => PAS_chr3_0620_subunit  (cytoplasm)

6681. r_PAS_chr3_0620_subunit_degradation
   461 H2O + 461 ATP + PAS_chr3_0620_subunit => 461 H+ + 461 Phosphate + 13 L-Glutamine + 23 L-Glutamate + 461 ADP + 5 L-Methionine + 27 L-Serine + 20 L-Alanine + 24 L-Aspartate + 18 Glycine + 23 L-Asparagine + 11 L-Arginine + 7 L-Tryptophan + 17 L-Phenylalanine + 30 L-Lysine + 15 L-Tyrosine + 17 L-Threonine + 35 L-Leucine + 6 L-Histidine + 19 L-Valine + 17 L-Proline + 29 L-Isoleucine  (cytoplasm)

6682. PAS_chr3_0620_COPII_TransM_ERGL1B_sec_Sec12p_Sar1p_Sec23p_Sec24p_Bet1p_Bos1p_complex Pre budding complex forming for soluble proteins
   H2O + GTP + PAS_chr3_0620 => Phosphate + H+ + GDP + PAS_chr3_0620_COP_coated  (endoplasmic reticulum)

6683. PAS_chr3_0620_COPII_TransM_ERGL1B_sec_Sec12p_Sar1p_Shl23p_Lst1p_Bet1p_Bos1p_complex Pre budding complex forming for soluble proteins
   H2O + GTP + PAS_chr3_0620 => Phosphate + H+ + GDP + PAS_chr3_0620_COP_coated  (endoplasmic reticulum)

6684. PAS_chr3_0620 Mature
   PAS_chr3_0620 => PAS_chr3_0620_mature  (Golgi)

6685. PAS_chr3_0623 folding into m
   PAS_chr3_0623_peptide => PAS_chr3_0623_folding  (mitochondrion)

6686. PAS_chr3_0623 Misfolding
   PAS_chr3_0623_folding => PAS_chr3_0623_misfolding  (mitochondrion)

6687. PAS_chr3_0623 Misfolding
   PAS_chr3_0623_misfolding => PAS_chr3_0623_subunit  (mitochondrion)

6688. PAS_chr3_0631 folding into m
   PAS_chr3_0631_peptide => PAS_chr3_0631_folding  (mitochondrion)

6689. PAS_chr3_0631 Misfolding
   PAS_chr3_0631_folding => PAS_chr3_0631_misfolding  (mitochondrion)

6690. PAS_chr3_0631 Misfolding
   PAS_chr3_0631_misfolding => PAS_chr3_0631_subunit  (mitochondrion)

6691. PAS_chr3_0647 folding into m
   PAS_chr3_0647_peptide => PAS_chr3_0647_folding  (mitochondrion)

6692. PAS_chr3_0647 Misfolding
   PAS_chr3_0647_folding => PAS_chr3_0647_misfolding  (mitochondrion)

6693. PAS_chr3_0647 Misfolding
   PAS_chr3_0647_misfolding => PAS_chr3_0647_subunit  (mitochondrion)

6694. PAS_chr3_0649_degradation_misfolding_c
   PAS_chr3_0649_misfolding => PAS_chr3_0649_subunit  (cytoplasm)

6695. r_PAS_chr3_0649_subunit_degradation
   664 H2O + 664 ATP + PAS_chr3_0649_subunit => 664 H+ + 664 Phosphate + 13 L-Glutamine + 11 L-Glutamate + 664 ADP + 18 L-Methionine + 45 L-Serine + 35 L-Alanine + 20 L-Aspartate + 45 Glycine + 18 L-Asparagine + 16 L-Arginine + 15 L-Tryptophan + 39 L-Phenylalanine + 18 L-Lysine + 21 L-Tyrosine + 24 L-Threonine + 6 L-Cysteine + 50 L-Leucine + 9 L-Histidine + 38 L-Valine + 26 L-Proline + 45 L-Isoleucine  (cytoplasm)

6696. PAS chr3 0649 M8 GLNG Golgi N linked glycosylation I sec Och1p complex
   GDP-D-mannose + PAS_chr3_0649_M8 => GDP + PAS_chr3_0649_M8_GNG_G1  (Golgi)

6697. PAS chr3 0649 M8 GLNG Golgi N linked glycosylation II sec MPOLI complex
   1.8 GDP-D-mannose + PAS_chr3_0649_M8_GNG_G1 => 1.8 GDP + PAS_chr3_0649_M8_GNG_G2  (Golgi)

6698. PAS chr3 0649 M8 GLNG Golgi N linked glycosylation III sec MPoLII complex
   6 GDP-D-mannose + PAS_chr3_0649_M8_GNG_G2 => 6 GDP + PAS_chr3_0649_M8_GNG_G3  (Golgi)

6699. PAS chr3 0649 M8 GLNG Golgi N linked glycosylation II sec Mnn2pA complex
   0.2 GDP-D-mannose + PAS_chr3_0649_M8_GNG_G3 => 0.2 GDP + PAS_chr3_0649_M8_GNG_G4  (Golgi)

6700. PAS_chr3_0649_M8_GNG_G4 Mature
   PAS_chr3_0649_M8_GNG_G4 => PAS_chr3_0649_M8_GNG_G4_mature  (Golgi)

6701. PAS chr3 0649 M8 GLNG Golgi N linked glycosylation II sec Mnn2pB complex
   0.2 GDP-D-mannose + PAS_chr3_0649_M8_GNG_G3 => 0.2 GDP + PAS_chr3_0649_M8_GNG_G4  (Golgi)

6702. PAS chr3 0649 M8 GLNG Golgi N linked glycosylation II sec Mnn2pC complex
   0.2 GDP-D-mannose + PAS_chr3_0649_M8_GNG_G3 => 0.2 GDP + PAS_chr3_0649_M8_GNG_G4  (Golgi)

6703. PAS_chr3_0651 folding into n
   PAS_chr3_0651_peptide => PAS_chr3_0651_folding  (nucleus)

6704. PAS_chr3_0651 Misfolding
   PAS_chr3_0651_folding => PAS_chr3_0651_misfolding  (nucleus)

6705. PAS_chr3_0651 Misfolding
   PAS_chr3_0651_misfolding => PAS_chr3_0651_subunit  (nucleus)

6706. PAS_chr3_0659 folding into m
   PAS_chr3_0659_peptide => PAS_chr3_0659_folding  (mitochondrion)

6707. PAS_chr3_0659 Misfolding
   PAS_chr3_0659_folding => PAS_chr3_0659_misfolding  (mitochondrion)

6708. PAS_chr3_0659 Misfolding
   PAS_chr3_0659_misfolding => PAS_chr3_0659_subunit  (mitochondrion)

6709. PAS_chr3_0674_degradation_misfolding_c
   PAS_chr3_0674_misfolding => PAS_chr3_0674_subunit  (cytoplasm)

6710. r_PAS_chr3_0674_subunit_degradation
   664 H2O + 664 ATP + PAS_chr3_0674_subunit => 664 H+ + 664 Phosphate + 14 L-Glutamine + 39 L-Glutamate + 664 ADP + 8 L-Methionine + 38 L-Serine + 31 L-Alanine + 28 L-Aspartate + 43 Glycine + 23 L-Asparagine + 26 L-Arginine + 4 L-Tryptophan + 23 L-Phenylalanine + 29 L-Lysine + 24 L-Tyrosine + 25 L-Threonine + 8 L-Cysteine + 55 L-Leucine + 11 L-Histidine + 40 L-Valine + 16 L-Proline + 27 L-Isoleucine  (cytoplasm)

6711. PAS chr3 0674 M8 GLNG Golgi N linked glycosylation I sec Och1p complex
   2 GDP-D-mannose + PAS_chr3_0674_M8 => 2 GDP + PAS_chr3_0674_M8_GNG_G1  (Golgi)

6712. PAS chr3 0674 M8 GLNG Golgi N linked glycosylation II sec MPOLI complex
   3.6 GDP-D-mannose + PAS_chr3_0674_M8_GNG_G1 => 3.6 GDP + PAS_chr3_0674_M8_GNG_G2  (Golgi)

6713. PAS chr3 0674 M8 GLNG Golgi N linked glycosylation III sec MPoLII complex
   12 GDP-D-mannose + PAS_chr3_0674_M8_GNG_G2 => 12 GDP + PAS_chr3_0674_M8_GNG_G3  (Golgi)

6714. PAS chr3 0674 M8 GLNG Golgi N linked glycosylation II sec Mnn2pA complex
   0.4 GDP-D-mannose + PAS_chr3_0674_M8_GNG_G3 => 0.4 GDP + PAS_chr3_0674_M8_GNG_G4  (Golgi)

6715. PAS_chr3_0674_M8_GNG_G4 Mature
   PAS_chr3_0674_M8_GNG_G4 => PAS_chr3_0674_M8_GNG_G4_mature  (Golgi)

6716. PAS chr3 0674 M8 GLNG Golgi N linked glycosylation II sec Mnn2pB complex
   0.4 GDP-D-mannose + PAS_chr3_0674_M8_GNG_G3 => 0.4 GDP + PAS_chr3_0674_M8_GNG_G4  (Golgi)

6717. PAS chr3 0674 M8 GLNG Golgi N linked glycosylation II sec Mnn2pC complex
   0.4 GDP-D-mannose + PAS_chr3_0674_M8_GNG_G3 => 0.4 GDP + PAS_chr3_0674_M8_GNG_G4  (Golgi)

6718. PAS_chr3_0703 folding into m
   PAS_chr3_0703_peptide => PAS_chr3_0703_folding  (mitochondrion)

6719. PAS_chr3_0703 Misfolding
   PAS_chr3_0703_folding => PAS_chr3_0703_misfolding  (mitochondrion)

6720. PAS_chr3_0703 Misfolding
   PAS_chr3_0703_misfolding => PAS_chr3_0703_subunit  (mitochondrion)

6721. PAS_chr3_0707 folding into n
   PAS_chr3_0707_peptide => PAS_chr3_0707_folding  (nucleus)

6722. PAS_chr3_0707 Misfolding
   PAS_chr3_0707_folding => PAS_chr3_0707_misfolding  (nucleus)

6723. PAS_chr3_0707 Misfolding
   PAS_chr3_0707_misfolding => PAS_chr3_0707_subunit  (nucleus)

6724. PAS_chr3_0733_degradation_misfolding_c
   PAS_chr3_0733_misfolding => PAS_chr3_0733_subunit  (cytoplasm)

6725. r_PAS_chr3_0733_subunit_degradation
   702 H2O + 702 ATP + PAS_chr3_0733_subunit => 702 H+ + 702 Phosphate + 6 L-Glutamine + 27 L-Glutamate + 702 ADP + 13 L-Methionine + 42 L-Serine + 29 L-Alanine + 32 L-Aspartate + 45 Glycine + 21 L-Asparagine + 28 L-Arginine + 4 L-Tryptophan + 27 L-Phenylalanine + 37 L-Lysine + 28 L-Tyrosine + 35 L-Threonine + 13 L-Cysteine + 52 L-Leucine + 9 L-Histidine + 32 L-Valine + 25 L-Proline + 36 L-Isoleucine  (cytoplasm)

6726. PAS chr3 0733 OG M1 M8 GLNG Golgi N linked glycosylation I sec Och1p complex
   2 GDP-D-mannose + PAS_chr3_0733_OG_M1_M8 => 2 GDP + PAS_chr3_0733_OG_M1_M8_GNG_G1  (Golgi)

6727. PAS chr3 0733 OG M1 M8 GLNG Golgi N linked glycosylation II sec MPOLI complex
   3.6 GDP-D-mannose + PAS_chr3_0733_OG_M1_M8_GNG_G1 => 3.6 GDP + PAS_chr3_0733_OG_M1_M8_GNG_G2  (Golgi)

6728. PAS chr3 0733 OG M1 M8 GLNG Golgi N linked glycosylation III sec MPoLII complex
   12 GDP-D-mannose + PAS_chr3_0733_OG_M1_M8_GNG_G2 => 12 GDP + PAS_chr3_0733_OG_M1_M8_GNG_G3  (Golgi)

6729. PAS chr3 0733 OG M1 M8 GLNG Golgi N linked glycosylation II sec Mnn2pA complex
   0.4 GDP-D-mannose + PAS_chr3_0733_OG_M1_M8_GNG_G3 => 0.4 GDP + PAS_chr3_0733_OG_M1_M8_GNG_G4  (Golgi)

6730. PAS chr3 0733 OG M1 M8 GNG G4 GLOG Golgi O linked manosylation I sec KTR complex
   2 GDP-D-mannose + PAS_chr3_0733_OG_M1_M8_GNG_G4 => 2 GDP + PAS_chr3_0733_OG_M1_M8_GNG_G4_GOG_G1  (Golgi)

6731. PAS_chr3_0733_OG_M1_M8_GNG_G4_GOG_G1 Mature
   PAS_chr3_0733_OG_M1_M8_GNG_G4_GOG_G1 => PAS_chr3_0733_OG_M1_M8_GNG_G4_GOG_G1_mature  (Golgi)

6732. PAS chr3 0733 OG M1 M8 GLNG Golgi N linked glycosylation II sec Mnn2pB complex
   0.4 GDP-D-mannose + PAS_chr3_0733_OG_M1_M8_GNG_G3 => 0.4 GDP + PAS_chr3_0733_OG_M1_M8_GNG_G4  (Golgi)

6733. PAS chr3 0733 OG M1 M8 GLNG Golgi N linked glycosylation II sec Mnn2pC complex
   0.4 GDP-D-mannose + PAS_chr3_0733_OG_M1_M8_GNG_G3 => 0.4 GDP + PAS_chr3_0733_OG_M1_M8_GNG_G4  (Golgi)

6734. PAS chr3 0735 ERAD misfold sec Kar2p complex
   11 ATP + 11 H2O + PAS_chr3_0735 => 11 ADP + 11 Phosphate + 11 H+ + PAS_chr3_0735_misf  (endoplasmic reticulum)

6735. PAS_chr3_0735_ERAD2B
   PAS_chr3_0735_misf => PAS_chr3_0735_misf_G1  (endoplasmic reticulum)

6736. PAS_chr3_0735_ER no real function3
   PAS_chr3_0735_misf_G1 => PAS_chr3_0735_misf_G2  (endoplasmic reticulum)

6737. PAS_chr3_0735_ER no real function4
   PAS_chr3_0735_misf_G2 => PAS_chr3_0735_misf_G3  (endoplasmic reticulum)

6738. PAS chr3 0735 GPImisfoldII
   PAS_chr3_0735_misf_G3 => PAS_chr3_0735_misf_G4  (endoplasmic reticulum)

6739. PAS chr3 0735 sec Ubc6p Ubc7p Hrd1p Hrd3p Der1p complex
   PAS_chr3_0735_misf_G4 => PAS_chr3_0735_misf_G5  (endoplasmic reticulum)

6740. PAS_chr3_0735_ERADM2_sec_Ubc6p_Ubc7p_Doa10p_complex
   PAS_chr3_0735_misf_G4 => PAS_chr3_0735_misf_G5  (endoplasmic reticulum)

6741. PAS_chr3_0735_cycle_accumulation
   PAS_chr3_0735_misf => PAS_chr3_0735_misf2  (endoplasmic reticulum)

6742. PAS chr3 0735 cycle accumulation sec acc kar2p complex
   110 ATP + 110 H2O + PAS_chr3_0735_misf2 => 110 ADP + 110 Phosphate + 110 H+ + PAS_chr3_0735_misfolding_acc  (endoplasmic reticulum)

6743. PAS chr3 0735 ERAD sec Dsk2p Rad23p Uba1p complex
   PAS_chr3_0735_misf_G6 => PAS_chr3_0735_misfolding  (cytoplasm)

6744. PAS_chr3_0735_degradation_misfolding_c
   PAS_chr3_0735_misfolding => PAS_chr3_0735_subunit  (cytoplasm)

6745. r_PAS_chr3_0735_subunit_degradation
   526 H2O + 526 ATP + PAS_chr3_0735_subunit => 526 H+ + 526 Phosphate + 4 L-Glutamine + 12 L-Glutamate + 526 ADP + 16 L-Methionine + 36 L-Serine + 27 L-Alanine + 23 L-Aspartate + 18 Glycine + 16 L-Asparagine + 14 L-Arginine + 14 L-Tryptophan + 31 L-Phenylalanine + 16 L-Lysine + 19 L-Tyrosine + 19 L-Threonine + 10 L-Cysteine + 41 L-Leucine + 12 L-Histidine + 30 L-Valine + 20 L-Proline + 28 L-Isoleucine  (cytoplasm)

6746. PAS_chr3_0735_COPII_TransM_ERGL1B_sec_Sec12p_Sar1p_Sec23p_Sec24p_Bet1p_Bos1p_complex Pre budding complex forming for soluble proteins
   H2O + GTP + PAS_chr3_0735 => Phosphate + H+ + GDP + PAS_chr3_0735_COP_coated  (endoplasmic reticulum)

6747. PAS_chr3_0735_COPII_TransM_ERGL1B_sec_Sec12p_Sar1p_Shl23p_Lst1p_Bet1p_Bos1p_complex Pre budding complex forming for soluble proteins
   H2O + GTP + PAS_chr3_0735 => Phosphate + H+ + GDP + PAS_chr3_0735_COP_coated  (endoplasmic reticulum)

6748. PAS_chr3_0735 Mature
   PAS_chr3_0735 => PAS_chr3_0735_mature  (Golgi)

6749. PAS_chr3_0741_degradation_misfolding_c
   PAS_chr3_0741_misfolding => PAS_chr3_0741_subunit  (cytoplasm)

6750. r_PAS_chr3_0741_subunit_degradation
   581 H2O + 581 ATP + PAS_chr3_0741_subunit => 581 H+ + 581 Phosphate + 8 L-Glutamine + 31 L-Glutamate + 581 ADP + 5 L-Methionine + 45 L-Serine + 26 L-Alanine + 23 L-Aspartate + 21 Glycine + 21 L-Asparagine + 14 L-Arginine + 6 L-Tryptophan + 22 L-Phenylalanine + 31 L-Lysine + 27 L-Tyrosine + 25 L-Threonine + 44 L-Leucine + 6 L-Histidine + 35 L-Valine + 25 L-Proline + 33 L-Isoleucine  (cytoplasm)

6751. PAS chr3 0741 M8 GLNG Golgi N linked glycosylation I sec Och1p complex
   3 GDP-D-mannose + PAS_chr3_0741_M8 => 3 GDP + PAS_chr3_0741_M8_GNG_G1  (Golgi)

6752. PAS chr3 0741 M8 GLNG Golgi N linked glycosylation II sec MPOLI complex
   5.4 GDP-D-mannose + PAS_chr3_0741_M8_GNG_G1 => 5.4 GDP + PAS_chr3_0741_M8_GNG_G2  (Golgi)

6753. PAS chr3 0741 M8 GLNG Golgi N linked glycosylation III sec MPoLII complex
   18 GDP-D-mannose + PAS_chr3_0741_M8_GNG_G2 => 18 GDP + PAS_chr3_0741_M8_GNG_G3  (Golgi)

6754. PAS chr3 0741 M8 GLNG Golgi N linked glycosylation II sec Mnn2pA complex
   0.6 GDP-D-mannose + PAS_chr3_0741_M8_GNG_G3 => 0.6 GDP + PAS_chr3_0741_M8_GNG_G4  (Golgi)

6755. PAS_chr3_0741_M8_GNG_G4 Mature
   PAS_chr3_0741_M8_GNG_G4 => PAS_chr3_0741_M8_GNG_G4_mature  (Golgi)

6756. PAS chr3 0741 M8 GLNG Golgi N linked glycosylation II sec Mnn2pB complex
   0.6 GDP-D-mannose + PAS_chr3_0741_M8_GNG_G3 => 0.6 GDP + PAS_chr3_0741_M8_GNG_G4  (Golgi)

6757. PAS chr3 0741 M8 GLNG Golgi N linked glycosylation II sec Mnn2pC complex
   0.6 GDP-D-mannose + PAS_chr3_0741_M8_GNG_G3 => 0.6 GDP + PAS_chr3_0741_M8_GNG_G4  (Golgi)

6758. PAS_chr3_0745_DSB_PDI_BIP_NEFS_complex Formation of folding complex with Kar2ATP and disulfide bond formation
   1.5 ATP + 1.5 H2O + PAS_chr3_0745 => 1.5 ADP + 1.5 Phosphate + 1.5 H+ + PAS_chr3_0745_Kar2ATPcplx  (endoplasmic reticulum)

6759. PAS chr3 0745 DSB ERAD sec Dsk2p Rad23p Uba1p complex
   PAS_chr3_0745_DSB_misf_G6 => PAS_chr3_0745_misfolding  (cytoplasm)

6760. PAS_chr3_0745_degradation_misfolding_c
   PAS_chr3_0745_misfolding => PAS_chr3_0745_subunit  (cytoplasm)

6761. r_PAS_chr3_0745_subunit_degradation
   78 H2O + 78 ATP + PAS_chr3_0745_subunit => 78 H+ + 78 Phosphate + 5 L-Glutamine + 4 L-Glutamate + 78 ADP + 3 L-Methionine + 4 L-Serine + 3 L-Alanine + 5 L-Aspartate + 4 Glycine + 2 L-Asparagine + L-Arginine + 2 L-Phenylalanine + 8 L-Lysine + L-Tyrosine + L-Threonine + 6 L-Cysteine + 3 L-Leucine + 2 L-Valine + 5 L-Proline + 2 L-Isoleucine  (cytoplasm)

6762. PAS_chr3_0745_DSB Mature
   PAS_chr3_0745_DSB => PAS_chr3_0745_DSB_mature  (Golgi)

6763. PAS_chr3_0756_degradation_misfolding_c
   PAS_chr3_0756_misfolding => PAS_chr3_0756_subunit  (cytoplasm)

6764. r_PAS_chr3_0756_subunit_degradation
   370 H2O + 370 ATP + PAS_chr3_0756_subunit => 370 H+ + 370 Phosphate + 6 L-Glutamine + 13 L-Glutamate + 370 ADP + 9 L-Methionine + 27 L-Serine + 19 L-Alanine + 6 L-Aspartate + 23 Glycine + 8 L-Asparagine + 16 L-Arginine + 3 L-Tryptophan + 18 L-Phenylalanine + 16 L-Lysine + 13 L-Tyrosine + 21 L-Threonine + 2 L-Cysteine + 28 L-Leucine + 8 L-Histidine + 17 L-Valine + 10 L-Proline + 23 L-Isoleucine  (cytoplasm)

6765. PAS chr3 0756 M8 GLNG Golgi N linked glycosylation I sec Och1p complex
   GDP-D-mannose + PAS_chr3_0756_M8 => GDP + PAS_chr3_0756_M8_GNG_G1  (Golgi)

6766. PAS chr3 0756 M8 GLNG Golgi N linked glycosylation II sec MPOLI complex
   1.8 GDP-D-mannose + PAS_chr3_0756_M8_GNG_G1 => 1.8 GDP + PAS_chr3_0756_M8_GNG_G2  (Golgi)

6767. PAS chr3 0756 M8 GLNG Golgi N linked glycosylation III sec MPoLII complex
   6 GDP-D-mannose + PAS_chr3_0756_M8_GNG_G2 => 6 GDP + PAS_chr3_0756_M8_GNG_G3  (Golgi)

6768. PAS chr3 0756 M8 GLNG Golgi N linked glycosylation II sec Mnn2pA complex
   0.2 GDP-D-mannose + PAS_chr3_0756_M8_GNG_G3 => 0.2 GDP + PAS_chr3_0756_M8_GNG_G4  (Golgi)

6769. PAS_chr3_0756_M8_GNG_G4 Mature
   PAS_chr3_0756_M8_GNG_G4 => PAS_chr3_0756_M8_GNG_G4_mature  (Golgi)

6770. PAS chr3 0756 M8 GLNG Golgi N linked glycosylation II sec Mnn2pB complex
   0.2 GDP-D-mannose + PAS_chr3_0756_M8_GNG_G3 => 0.2 GDP + PAS_chr3_0756_M8_GNG_G4  (Golgi)

6771. PAS chr3 0756 M8 GLNG Golgi N linked glycosylation II sec Mnn2pC complex
   0.2 GDP-D-mannose + PAS_chr3_0756_M8_GNG_G3 => 0.2 GDP + PAS_chr3_0756_M8_GNG_G4  (Golgi)

6772. PAS chr3 0763 ERAD misfold sec Kar2p complex
   7 ATP + 7 H2O + PAS_chr3_0763 => 7 ADP + 7 Phosphate + 7 H+ + PAS_chr3_0763_misf  (endoplasmic reticulum)

6773. PAS_chr3_0763_ERAD2B
   PAS_chr3_0763_misf => PAS_chr3_0763_misf_G1  (endoplasmic reticulum)

6774. PAS_chr3_0763_ER no real function3
   PAS_chr3_0763_misf_G1 => PAS_chr3_0763_misf_G2  (endoplasmic reticulum)

6775. PAS_chr3_0763_ER no real function4
   PAS_chr3_0763_misf_G2 => PAS_chr3_0763_misf_G3  (endoplasmic reticulum)

6776. PAS chr3 0763 GPImisfoldII
   PAS_chr3_0763_misf_G3 => PAS_chr3_0763_misf_G4  (endoplasmic reticulum)

6777. PAS_chr3_0763_Survaliancecplx formation of misfoled protein_Yos9p_Hrd3p_Hrd1p_Usa1p_Der1p
   PAS_chr3_0763_misf_G4 => PAS_chr3_0763_misf_G5  (endoplasmic reticulum)

6778. PAS_chr3_0763_cycle_accumulation
   PAS_chr3_0763_misf => PAS_chr3_0763_misf2  (endoplasmic reticulum)

6779. PAS chr3 0763 cycle accumulation sec acc kar2p complex
   70 ATP + 70 H2O + PAS_chr3_0763_misf2 => 70 ADP + 70 Phosphate + 70 H+ + PAS_chr3_0763_misfolding_acc  (endoplasmic reticulum)

6780. PAS chr3 0763 ERAD sec Dsk2p Rad23p Uba1p complex
   PAS_chr3_0763_misf_G6 => PAS_chr3_0763_misfolding  (cytoplasm)

6781. PAS_chr3_0763_degradation_misfolding_c
   PAS_chr3_0763_misfolding => PAS_chr3_0763_subunit  (cytoplasm)

6782. r_PAS_chr3_0763_subunit_degradation
   335 H2O + 335 ATP + PAS_chr3_0763_subunit => 335 H+ + 335 Phosphate + 7 L-Glutamine + 5 L-Glutamate + 335 ADP + 9 L-Methionine + 13 L-Serine + 40 L-Alanine + 4 L-Aspartate + 28 Glycine + 11 L-Asparagine + 10 L-Arginine + 8 L-Tryptophan + 20 L-Phenylalanine + 3 L-Lysine + 10 L-Tyrosine + 14 L-Threonine + 2 L-Cysteine + 23 L-Leucine + 4 L-Histidine + 14 L-Valine + 14 L-Proline + 20 L-Isoleucine  (cytoplasm)

6783. PAS_chr3_0763_COPII_TransM_ERGL1B_sec_Sec12p_Sar1p_Sec23p_Sec24p_Bet1p_Bos1p_complex Pre budding complex forming for soluble proteins
   H2O + GTP + PAS_chr3_0763 => Phosphate + H+ + GDP + PAS_chr3_0763_COP_coated  (endoplasmic reticulum)

6784. PAS_chr3_0763_COPII_TransM_ERGL1B_sec_Sec12p_Sar1p_Shl23p_Lst1p_Bet1p_Bos1p_complex Pre budding complex forming for soluble proteins
   H2O + GTP + PAS_chr3_0763 => Phosphate + H+ + GDP + PAS_chr3_0763_COP_coated  (endoplasmic reticulum)

6785. PAS_chr3_0763 Mature
   PAS_chr3_0763 => PAS_chr3_0763_mature  (Golgi)

6786. PAS_chr3_0765 folding into n
   PAS_chr3_0765_peptide => PAS_chr3_0765_folding  (nucleus)

6787. PAS_chr3_0765 Misfolding
   PAS_chr3_0765_folding => PAS_chr3_0765_misfolding  (nucleus)

6788. PAS_chr3_0765 Misfolding
   PAS_chr3_0765_misfolding => PAS_chr3_0765_subunit  (nucleus)

6789. PAS_chr3_0769_degradation_misfolding_c
   PAS_chr3_0769_misfolding => PAS_chr3_0769_subunit  (cytoplasm)

6790. r_PAS_chr3_0769_subunit_degradation
   396 H2O + 396 ATP + PAS_chr3_0769_subunit => 396 H+ + 396 Phosphate + 13 L-Glutamine + 12 L-Glutamate + 396 ADP + 14 L-Methionine + 33 L-Serine + 18 L-Alanine + 5 L-Aspartate + 18 Glycine + 16 L-Asparagine + 11 L-Arginine + 5 L-Tryptophan + 18 L-Phenylalanine + 22 L-Lysine + 7 L-Tyrosine + 33 L-Threonine + 3 L-Cysteine + 19 L-Leucine + 2 L-Histidine + 24 L-Valine + 11 L-Proline + 22 L-Isoleucine  (cytoplasm)

6791. PAS chr3 0769 OG M1 M8 GLNG Golgi N linked glycosylation I sec Och1p complex
   GDP-D-mannose + PAS_chr3_0769_OG_M1_M8 => GDP + PAS_chr3_0769_OG_M1_M8_GNG_G1  (Golgi)

6792. PAS chr3 0769 OG M1 M8 GLNG Golgi N linked glycosylation II sec MPOLI complex
   1.8 GDP-D-mannose + PAS_chr3_0769_OG_M1_M8_GNG_G1 => 1.8 GDP + PAS_chr3_0769_OG_M1_M8_GNG_G2  (Golgi)

6793. PAS chr3 0769 OG M1 M8 GLNG Golgi N linked glycosylation III sec MPoLII complex
   6 GDP-D-mannose + PAS_chr3_0769_OG_M1_M8_GNG_G2 => 6 GDP + PAS_chr3_0769_OG_M1_M8_GNG_G3  (Golgi)

6794. PAS chr3 0769 OG M1 M8 GLNG Golgi N linked glycosylation II sec Mnn2pA complex
   0.2 GDP-D-mannose + PAS_chr3_0769_OG_M1_M8_GNG_G3 => 0.2 GDP + PAS_chr3_0769_OG_M1_M8_GNG_G4  (Golgi)

6795. PAS chr3 0769 OG M1 M8 GNG G4 GLOG Golgi O linked manosylation I sec KTR complex
   6 GDP-D-mannose + PAS_chr3_0769_OG_M1_M8_GNG_G4 => 6 GDP + PAS_chr3_0769_OG_M1_M8_GNG_G4_GOG_G1  (Golgi)

6796. PAS_chr3_0769_OG_M1_M8_GNG_G4_GOG_G1 Mature
   PAS_chr3_0769_OG_M1_M8_GNG_G4_GOG_G1 => PAS_chr3_0769_OG_M1_M8_GNG_G4_GOG_G1_mature  (Golgi)

6797. PAS chr3 0769 OG M1 M8 GLNG Golgi N linked glycosylation II sec Mnn2pB complex
   0.2 GDP-D-mannose + PAS_chr3_0769_OG_M1_M8_GNG_G3 => 0.2 GDP + PAS_chr3_0769_OG_M1_M8_GNG_G4  (Golgi)

6798. PAS chr3 0769 OG M1 M8 GLNG Golgi N linked glycosylation II sec Mnn2pC complex
   0.2 GDP-D-mannose + PAS_chr3_0769_OG_M1_M8_GNG_G3 => 0.2 GDP + PAS_chr3_0769_OG_M1_M8_GNG_G4  (Golgi)

6799. PAS_chr3_0799 folding into m
   PAS_chr3_0799_peptide => PAS_chr3_0799_folding  (mitochondrion)

6800. PAS_chr3_0799 Misfolding
   PAS_chr3_0799_folding => PAS_chr3_0799_misfolding  (mitochondrion)

6801. PAS_chr3_0799 Misfolding
   PAS_chr3_0799_misfolding => PAS_chr3_0799_subunit  (mitochondrion)

6802. PAS_chr3_0808 folding into m
   PAS_chr3_0808_peptide => PAS_chr3_0808_folding  (mitochondrion)

6803. PAS_chr3_0808 Misfolding
   PAS_chr3_0808_folding => PAS_chr3_0808_misfolding  (mitochondrion)

6804. PAS_chr3_0808 Misfolding
   PAS_chr3_0808_misfolding => PAS_chr3_0808_subunit  (mitochondrion)

6805. PAS_chr3_0819 folding into m
   PAS_chr3_0819_peptide => PAS_chr3_0819_folding  (mitochondrion)

6806. PAS_chr3_0819 Misfolding
   PAS_chr3_0819_folding => PAS_chr3_0819_misfolding  (mitochondrion)

6807. PAS_chr3_0819 Misfolding
   PAS_chr3_0819_misfolding => PAS_chr3_0819_subunit  (mitochondrion)

6808. PAS chr3 0821 ERAD misfold sec Kar2p complex
   7 ATP + 7 H2O + PAS_chr3_0821 => 7 ADP + 7 Phosphate + 7 H+ + PAS_chr3_0821_misf  (endoplasmic reticulum)

6809. PAS_chr3_0821_ERAD2B
   PAS_chr3_0821_misf => PAS_chr3_0821_misf_G1  (endoplasmic reticulum)

6810. PAS_chr3_0821_ER no real function3
   PAS_chr3_0821_misf_G1 => PAS_chr3_0821_misf_G2  (endoplasmic reticulum)

6811. PAS_chr3_0821_ER no real function4
   PAS_chr3_0821_misf_G2 => PAS_chr3_0821_misf_G3  (endoplasmic reticulum)

6812. PAS chr3 0821 GPImisfoldII
   PAS_chr3_0821_misf_G3 => PAS_chr3_0821_misf_G4  (endoplasmic reticulum)

6813. PAS chr3 0821 sec Ubc6p Ubc7p Hrd1p Hrd3p Der1p complex
   PAS_chr3_0821_misf_G4 => PAS_chr3_0821_misf_G5  (endoplasmic reticulum)

6814. PAS_chr3_0821_ERADM2_sec_Ubc6p_Ubc7p_Doa10p_complex
   PAS_chr3_0821_misf_G4 => PAS_chr3_0821_misf_G5  (endoplasmic reticulum)

6815. PAS_chr3_0821_cycle_accumulation
   PAS_chr3_0821_misf => PAS_chr3_0821_misf2  (endoplasmic reticulum)

6816. PAS chr3 0821 cycle accumulation sec acc kar2p complex
   70 ATP + 70 H2O + PAS_chr3_0821_misf2 => 70 ADP + 70 Phosphate + 70 H+ + PAS_chr3_0821_misfolding_acc  (endoplasmic reticulum)

6817. PAS chr3 0821 ERAD sec Dsk2p Rad23p Uba1p complex
   PAS_chr3_0821_misf_G6 => PAS_chr3_0821_misfolding  (cytoplasm)

6818. PAS_chr3_0821_degradation_misfolding_c
   PAS_chr3_0821_misfolding => PAS_chr3_0821_subunit  (cytoplasm)

6819. r_PAS_chr3_0821_subunit_degradation
   310 H2O + 310 ATP + PAS_chr3_0821_subunit => 310 H+ + 310 Phosphate + 6 L-Glutamine + 2 L-Glutamate + 310 ADP + 8 L-Methionine + 21 L-Serine + 9 L-Alanine + 9 L-Aspartate + 7 Glycine + 10 L-Asparagine + 8 L-Arginine + 5 L-Tryptophan + 25 L-Phenylalanine + 13 L-Lysine + 21 L-Tyrosine + 11 L-Threonine + 2 L-Cysteine + 38 L-Leucine + 4 L-Histidine + 18 L-Valine + 6 L-Proline + 17 L-Isoleucine  (cytoplasm)

6820. PAS_chr3_0821_COPII_TransM_ERGL1B_sec_Sec12p_Sar1p_Sec23p_Sec24p_Bet1p_Bos1p_complex Pre budding complex forming for soluble proteins
   H2O + GTP + PAS_chr3_0821 => Phosphate + H+ + GDP + PAS_chr3_0821_COP_coated  (endoplasmic reticulum)

6821. PAS_chr3_0821_COPII_TransM_ERGL1B_sec_Sec12p_Sar1p_Shl23p_Lst1p_Bet1p_Bos1p_complex Pre budding complex forming for soluble proteins
   H2O + GTP + PAS_chr3_0821 => Phosphate + H+ + GDP + PAS_chr3_0821_COP_coated  (endoplasmic reticulum)

6822. PAS_chr3_0821 Mature
   PAS_chr3_0821 => PAS_chr3_0821_mature  (Golgi)

6823. PAS_chr3_0822_degradation_misfolding_c
   PAS_chr3_0822_misfolding => PAS_chr3_0822_subunit  (cytoplasm)

6824. r_PAS_chr3_0822_subunit_degradation
   1110 H2O + 1110 ATP + PAS_chr3_0822_subunit => 1110 H+ + 1110 Phosphate + 22 L-Glutamine + 41 L-Glutamate + 1110 ADP + 18 L-Methionine + 75 L-Serine + 29 L-Alanine + 49 L-Aspartate + 40 Glycine + 61 L-Asparagine + 42 L-Arginine + 11 L-Tryptophan + 40 L-Phenylalanine + 73 L-Lysine + 45 L-Tyrosine + 42 L-Threonine + 6 L-Cysteine + 120 L-Leucine + 11 L-Histidine + 31 L-Valine + 27 L-Proline + 72 L-Isoleucine  (cytoplasm)

6825. PAS chr3 0822 M8 GLNG Golgi N linked glycosylation I sec Och1p complex
   3 GDP-D-mannose + PAS_chr3_0822_M8 => 3 GDP + PAS_chr3_0822_M8_GNG_G1  (Golgi)

6826. PAS chr3 0822 M8 GLNG Golgi N linked glycosylation II sec MPOLI complex
   5.4 GDP-D-mannose + PAS_chr3_0822_M8_GNG_G1 => 5.4 GDP + PAS_chr3_0822_M8_GNG_G2  (Golgi)

6827. PAS chr3 0822 M8 GLNG Golgi N linked glycosylation III sec MPoLII complex
   18 GDP-D-mannose + PAS_chr3_0822_M8_GNG_G2 => 18 GDP + PAS_chr3_0822_M8_GNG_G3  (Golgi)

6828. PAS chr3 0822 M8 GLNG Golgi N linked glycosylation II sec Mnn2pA complex
   0.6 GDP-D-mannose + PAS_chr3_0822_M8_GNG_G3 => 0.6 GDP + PAS_chr3_0822_M8_GNG_G4  (Golgi)

6829. PAS_chr3_0822_M8_GNG_G4 Mature
   PAS_chr3_0822_M8_GNG_G4 => PAS_chr3_0822_M8_GNG_G4_mature  (Golgi)

6830. PAS chr3 0822 M8 GLNG Golgi N linked glycosylation II sec Mnn2pB complex
   0.6 GDP-D-mannose + PAS_chr3_0822_M8_GNG_G3 => 0.6 GDP + PAS_chr3_0822_M8_GNG_G4  (Golgi)

6831. PAS chr3 0822 M8 GLNG Golgi N linked glycosylation II sec Mnn2pC complex
   0.6 GDP-D-mannose + PAS_chr3_0822_M8_GNG_G3 => 0.6 GDP + PAS_chr3_0822_M8_GNG_G4  (Golgi)

6832. PAS_chr3_0824 folding into m
   PAS_chr3_0824_peptide => PAS_chr3_0824_folding  (mitochondrion)

6833. PAS_chr3_0824 Misfolding
   PAS_chr3_0824_folding => PAS_chr3_0824_misfolding  (mitochondrion)

6834. PAS_chr3_0824 Misfolding
   PAS_chr3_0824_misfolding => PAS_chr3_0824_subunit  (mitochondrion)

6835. PAS_chr3_0831 folding into m
   PAS_chr3_0831_peptide => PAS_chr3_0831_folding  (mitochondrion)

6836. PAS_chr3_0831 Misfolding
   PAS_chr3_0831_folding => PAS_chr3_0831_misfolding  (mitochondrion)

6837. PAS_chr3_0831 Misfolding
   PAS_chr3_0831_misfolding => PAS_chr3_0831_subunit  (mitochondrion)

6838. PAS_chr3_0845 folding into m
   PAS_chr3_0845_peptide => PAS_chr3_0845_folding  (mitochondrion)

6839. PAS_chr3_0845 Misfolding
   PAS_chr3_0845_folding => PAS_chr3_0845_misfolding  (mitochondrion)

6840. PAS_chr3_0845 Misfolding
   PAS_chr3_0845_misfolding => PAS_chr3_0845_subunit  (mitochondrion)

6841. PAS chr3 0859 ERAD misfold sec Kar2p complex
   5 ATP + 5 H2O + PAS_chr3_0859 => 5 ADP + 5 Phosphate + 5 H+ + PAS_chr3_0859_misf  (endoplasmic reticulum)

6842. PAS_chr3_0859_ERAD2B
   PAS_chr3_0859_misf => PAS_chr3_0859_misf_G1  (endoplasmic reticulum)

6843. PAS_chr3_0859_ER no real function3
   PAS_chr3_0859_misf_G1 => PAS_chr3_0859_misf_G2  (endoplasmic reticulum)

6844. PAS_chr3_0859_ER no real function4
   PAS_chr3_0859_misf_G2 => PAS_chr3_0859_misf_G3  (endoplasmic reticulum)

6845. PAS chr3 0859 GPImisfoldII
   PAS_chr3_0859_misf_G3 => PAS_chr3_0859_misf_G4  (endoplasmic reticulum)

6846. PAS chr3 0859 sec Ubc6p Ubc7p Hrd1p Hrd3p Der1p complex
   PAS_chr3_0859_misf_G4 => PAS_chr3_0859_misf_G5  (endoplasmic reticulum)

6847. PAS_chr3_0859_ERADM2_sec_Ubc6p_Ubc7p_Doa10p_complex
   PAS_chr3_0859_misf_G4 => PAS_chr3_0859_misf_G5  (endoplasmic reticulum)

6848. PAS_chr3_0859_cycle_accumulation
   PAS_chr3_0859_misf => PAS_chr3_0859_misf2  (endoplasmic reticulum)

6849. PAS chr3 0859 cycle accumulation sec acc kar2p complex
   50 ATP + 50 H2O + PAS_chr3_0859_misf2 => 50 ADP + 50 Phosphate + 50 H+ + PAS_chr3_0859_misfolding_acc  (endoplasmic reticulum)

6850. PAS chr3 0859 ERAD sec Dsk2p Rad23p Uba1p complex
   PAS_chr3_0859_misf_G6 => PAS_chr3_0859_misfolding  (cytoplasm)

6851. PAS_chr3_0859_degradation_misfolding_c
   PAS_chr3_0859_misfolding => PAS_chr3_0859_subunit  (cytoplasm)

6852. r_PAS_chr3_0859_subunit_degradation
   248 H2O + 248 ATP + PAS_chr3_0859_subunit => 248 H+ + 248 Phosphate + 4 L-Glutamine + 8 L-Glutamate + 248 ADP + 5 L-Methionine + 11 L-Serine + 16 L-Alanine + 7 L-Aspartate + 13 Glycine + 8 L-Asparagine + 6 L-Arginine + 2 L-Tryptophan + 17 L-Phenylalanine + 15 L-Lysine + 13 L-Tyrosine + 11 L-Threonine + 2 L-Cysteine + 27 L-Leucine + L-Histidine + 8 L-Valine + 7 L-Proline + 11 L-Isoleucine  (cytoplasm)